KBase model GCF_000833105.2: Pyrimidine metabolism
Organism: Clostridium beijerinckii
64 reactions and 50 genes.
The model file names no subsystems; reactions are grouped by the subsystem or pathway that their identifiers have in BiGG, VMH, KEGG or MetaCyc, so a group may be only a fragment of its pathway.

- ATP + CMP + H+ <-> ADP + CDP in the cytosol. ATP:CMP phosphotransferase (EC 2.7.4.14, 2.7.4.25), encoded by LF65_RS22335 and LF65_RS13080 and LF65_RS14390. KEGG R00512.
- CDP + trdrd -> H2O + dCDP + trdox in the cytosol. 2'-Deoxycytidine diphosphate:oxidized-thioredoxin 2'-oxidoreductase (EC 1.17.4.1), encoded by LF65_RS01165 or LF65_RS01160. KEGG R02024.
- ATP + dCDP <-> ADP + dCTP in the cytosol. ATP:dCDP phosphotransferase (EC 2.7.4.6), encoded by LF65_RS23165. KEGG R02326.
- dCTP + Cytidine <-> CMP + H+ + dCDP in the cytosol. dCTP:cytidine 5'-phosphotransferase (EC 2.7.1.48), encoded by LF65_RS08725. KEGG R02371.
- ATP + H+ + dCMP <-> ADP + dCDP in the cytosol. ATP:dCMP phosphotransferase (EC 2.7.4.14, 2.7.4.25), encoded by LF65_RS22335 and LF65_RS13080 and LF65_RS14390. KEGG R01665.
- Uridine + dCTP <-> H+ + UMP + dCDP in the cytosol. dCTP:uridine 5'-phosphotransferase (EC 2.7.1.48), encoded by LF65_RS08725. KEGG R02327.
- dATP + Uridine <-> H+ + UMP + dADP in the cytosol. dATP:uridine 5'-phosphotransferase (EC 2.7.1.48), encoded by LF65_RS08725. KEGG R01549.
- Uridine + TTP <-> H+ + UMP + dTDP in the cytosol. dTTP:uridine 5'-phosphotransferase (EC 2.7.1.48), encoded by LF65_RS08725. KEGG R02097.
- H2O + UMP -> Phosphate + Uridine in the cytosol. Uridine 5'-monophosphate phosphohydrolase (EC 3.1.3.5), encoded by LF65_RS03465. KEGG R00963.
- UTP + Uridine <-> UDP + H+ + UMP in the cytosol. UTP:uridine 5'-phosphotransferase (EC 2.7.1.48), encoded by LF65_RS08725. KEGG R00967.
- dGTP + Uridine <-> H+ + UMP + dGDP in the cytosol. dGTP:uridine 5'-phosphotransferase (EC 2.7.1.48), encoded by LF65_RS08725. KEGG R01880.
- GTP + Uridine <-> GDP + H+ + UMP in the cytosol. GTP:uridine 5'-phosphotransferase (EC 2.7.1.48), encoded by LF65_RS08725 or (LF65_RS24585 and LF65_RS12630). KEGG R00968.
- ATP + Uridine <-> ADP + H+ + UMP in the cytosol. ATP:uridine 5'-phosphotransferase (EC 2.7.1.48), encoded by LF65_RS08725 or (LF65_RS24585 and LF65_RS12630). KEGG R00964.
- Uridine + dUTP <-> H+ + UMP + dUDP in the cytosol. dUTP:uridine 5'-phosphotransferase (EC 2.7.1.48), encoded by LF65_RS08725. KEGG R02332.
- ITP + Uridine <-> H+ + IDP + UMP in the cytosol. ITP:uridine 5'-phosphotransferase (EC 2.7.1.48), encoded by LF65_RS08725 or (LF65_RS24585 and LF65_RS12630). KEGG R00970.
- ITP + Cytidine <-> CMP + H+ + IDP in the cytosol. ITP:cytidine 5'-phosphotransferase (EC 2.7.1.48), encoded by LF65_RS22335 and LF65_RS14390 and LF65_RS13080. KEGG R00962.
- ATP + H+ + UMP -> ADP + UDP in the cytosol. ATP:UMP phosphotransferase (EC 2.7.4.14, 2.7.4.22, 2.7.4.4), no gene assigned. KEGG R00158.
- dUTP + Cytidine <-> CMP + H+ + dUDP in the cytosol. dUTP:cytidine 5'-phosphotransferase (EC 2.7.1.48), encoded by LF65_RS08725. KEGG R02372.
- ATP + dUDP <-> ADP + dUTP in the cytosol. ATP:dUDP phosphotransferase (EC 2.7.4.6), encoded by LF65_RS23165. KEGG R02331.
- H2O + dUTP -> PPi + 2 H+ + dUMP in the cytosol. dUTP nucleotidohydrolase (EC 3.6.1.19, 3.6.1.23), encoded by LF65_RS03565. KEGG R02100.
- ATP + Deoxyuridine <-> ADP + H+ + dUMP in the cytosol. ATP:deoxyuridine 5'-phosphotransferase (EC 2.7.1.21), encoded by LF65_RS02255. KEGG R02099.
- H2O + dUMP -> Phosphate + Deoxyuridine in the cytosol. 2'-Deoxyuridine 5'-monophosphate phosphohydrolase (EC 3.1.3.5), encoded by LF65_RS03465 or LF65_RS05195. KEGG R02102.
- Phosphate + Deoxyuridine <-> Uracil + deoxyribose-1-phosphate in the cytosol. deoxyuridine:orthophosphate 2-deoxy-D-ribosyltransferase (EC 2.4.2.1, 2.4.2.23, 2.4.2.3), encoded by LF65_RS22685 and LF65_RS17020. KEGG R02484.
- Uracil + ribose-5-phosphate -> H2O + Pseudouridine 5'-phosphate in the cytosol. uracil hydro-lyase (adding D-ribose 5-phosphate;pseudouridine-5'-phosphate-forming) (EC 3.2.-.-, 4.2.1.70), encoded by (LF65_RS01115 and LF65_RS06510) or (LF65_RS07235 and LF65_RS10075 and LF65_RS01850 and LF65_RS08905 and LF65_RS13645). KEGG R01055.
- Uracil + PRPP -> PPi + H+ + UMP in the cytosol. UMP:diphosphate phospho-alpha-D-ribosyltransferase (EC 2.4.2.9), encoded by LF65_RS02285 and LF65_RS08910. KEGG R00966.
- Phosphate + Uridine <-> Uracil + Ribose 1-phosphate in the cytosol. Uridine:phosphate alpha-D-ribosyltransferase (EC 2.4.2.2, 2.4.2.3), encoded by LF65_RS17995 and LF65_RS17040. KEGG R01876.
- NADP + Hydrouracil <-> NADPH + H+ + Uracil in the cytosol. 5,6-Dihydrouracil:NADP+ oxidoreductase (EC 1.3.1.2), encoded by LF65_RS10345. KEGG R00978.
- 5-10-Methylenetetrahydrofolate + dUMP -> dTMP + Dihydrofolate in the cytosol. 5,10-Methylenetetrahydrofolate:dUMP C-methyltransferase (EC 2.1.1.45), encoded by LF65_RS27230. KEGG R02101.
- H2O + dTMP -> Phosphate + Thymidine in the cytosol. Thymidylate 5'-phosphohydrolase (EC 3.1.3.35, 3.1.3.5), encoded by LF65_RS03465. KEGG R01569.
- ATP + Thymidine <-> ADP + H+ + dTMP in the cytosol. ATP:thymidine 5'-phosphotransferase (EC 2.7.1.21), encoded by LF65_RS02255. KEGG R01567.
- ATP + H+ + dTMP <-> ADP + dTDP in the cytosol. ATP:dTMP phosphotransferase (EC 2.7.4.12, 2.7.4.13, 2.7.4.9), encoded by LF65_RS00750. KEGG R02094.
- TTP + Cytidine <-> CMP + H+ + dTDP in the cytosol. dTTP:cytidine 5'-phosphotransferase (EC 2.7.1.48), encoded by LF65_RS08725. KEGG R02096.
- ATP + dTDP <-> ADP + TTP in the cytosol. ATP:dTDP phosphotransferase (EC 2.7.4.6), encoded by LF65_RS23165. KEGG R02093.
- dGTP + Cytidine <-> CMP + H+ + dGDP in the cytosol. dGTP:cytidine 5'-phosphotransferase (EC 2.7.1.48), encoded by LF65_RS08725. KEGG R02091.
- dATP + Cytidine <-> CMP + H+ + dADP in the cytosol. dATP:cytidine 5'-phosphotransferase (EC 2.7.1.48), encoded by LF65_RS08725. KEGG R01548.
- H2O + H+ + dCTP -> NH3 + dUTP in the cytosol. dCTP aminohydrolase (EC 3.5.4.13), encoded by LF65_RS25075. KEGG R02325.
- NADPH + H+ + trdox <-> NADP + trdrd in the cytosol. NADPH:oxidized-thioredoxin oxidoreductase (EC 1.6.4.5, 1.8.1.9), encoded by LF65_RS04215 and LF65_RS13525 and LF65_RS18475 and LF65_RS00805. KEGG R02016.
- CTP + trdrd -> H2O + dCTP + trdox in the cytosol. 2'-Deoxyuridine 5'-triphosphate:oxydized-thioredoxin 2'-oxidoreductase (EC 1.17.4.2), encoded by LF65_RS00335. KEGG R02022.
- UTP + trdrd -> H2O + dUTP + trdox in the cytosol. 2'-Deoxyuridine 5'-triphosphate:oxydized-thioredoxin 2'-oxidoreductase (EC 1.17.4.2), encoded by LF65_RS00335. KEGG R02023.
- UDP + trdrd -> H2O + dUDP + trdox in the cytosol. 2'-Deoxyuridine 5'-diphosphate:oxidized-thioredoxin 2'-oxidoreductase (EC 1.17.4.1), encoded by LF65_RS01165 or LF65_RS01160. KEGG R02018.
- ATP + CDP <-> ADP + CTP in the cytosol. ATP:CDP phosphotransferase (EC 2.7.4.6), encoded by LF65_RS23165. KEGG R00570.
- ATP + NH3 + UTP <-> ADP + Phosphate + CTP + 2 H+ in the cytosol. UTP:ammonia ligase(ADP-forming) (EC 6.3.4.2), encoded by LF65_RS02235. KEGG R00571.
- H2O + CTP + H+ -> NH3 + UTP in the cytosol. CTP aminohydrolase (EC 3.5.4.13), encoded by LF65_RS25075. KEGG R00568.
- H2O + ATP + L-Glutamine + UTP -> ADP + Phosphate + L-Glutamate + CTP + 2 H+ in the cytosol. UTP:L-glutamine amido-ligase (ADP-forming) (EC 6.3.4.2), encoded by LF65_RS02235. KEGG R00573.
- UTP + Cytidine <-> UDP + CMP + H+ in the cytosol. UTP:cytidine 5'-phosphotransferase (EC 2.7.1.48), encoded by LF65_RS08725 or (LF65_RS24585 and LF65_RS12630). KEGG R00516.
- ATP + UDP <-> ADP + UTP in the cytosol. ATP:UDP phosphotransferase (EC 2.7.4.6), encoded by LF65_RS23165. KEGG R00156.
- H2O + dCMP -> Phosphate + Deoxycytidine in the cytosol. 2'-Deoxycytidine 5'-monophosphate phosphohydrolase (EC 3.1.3.-, 3.1.3.5), encoded by LF65_RS03465. KEGG R01664.
- H2O + H+ + Deoxycytidine -> NH3 + Deoxyuridine in the cytosol. Deoxycytidine aminohydrolase (EC 3.5.4.14, 3.5.4.5), encoded by LF65_RS13460 and LF65_RS17035 and LF65_RS18970. KEGG R02485.
- H2O + H+ + dCMP -> NH3 + dUMP in the cytosol. dCMP aminohydrolase (EC 3.5.4.12), encoded by LF65_RS02290. KEGG R01663.
- PRPP + Orotate -> PPi + H+ + Orotidylic acid in the cytosol. Orotidine-5'-phosphate:diphosphate phospho-alpha-D-ribosyl-transferase (EC 2.4.2.10), encoded by LF65_RS05190. KEGG R01870.
- H+ + Orotidylic acid -> CO2 + UMP in the cytosol. orotidine-5'-phosphate carboxy-lyase (UMP-forming) (EC 4.1.1.23), encoded by LF65_RS05175. KEGG R00965.
- H2O + S-Dihydroorotate <-> H+ + N-Carbamoyl-L-aspartate in the cytosol. (S)-Dihydroorotate amidohydrolase (EC 3.5.2.3), encoded by LF65_RS05170. KEGG R01993.
- H2O + CMP -> Phosphate + Cytidine in the cytosol. Cytidine-5'-monophosphate phosphohydrolase (EC 3.1.3.5, 3.1.3.91), encoded by LF65_RS03465. KEGG R00511.
- GTP + Cytidine <-> GDP + CMP + H+ in the cytosol. GTP:cytidine 5'-phosphotransferase (EC 2.7.1.-, 2.7.1.48), encoded by LF65_RS08725 or (LF65_RS24585 and LF65_RS12630). KEGG R00517.
- ATP + Cytidine <-> ADP + CMP + H+ in the cytosol. ATP:cytidine 5'-phosphotransferase (EC 2.7.1.-, 2.7.1.213, 2.7.1.48), encoded by LF65_RS08725 or (LF65_RS24585 and LF65_RS12630). KEGG R00513.
- H2O + H+ + Cytidine -> NH3 + Uridine in the cytosol. Cytidine aminohydrolase (EC 3.5.4.5), encoded by LF65_RS13460 and LF65_RS17035 and LF65_RS18970. KEGG R01878.
- H2O + UppppU -> UTP + H+ + UMP in the cytosol. P1,P4-bis(5'-uridyl)-tetraphosphate uridylohydrolase (EC 3.6.1.17), encoded by LF65_RS04520. KEGG R00969.
- H2O + 2 ATP + L-Glutamine + H2CO3 -> 2 ADP + Phosphate + L-Glutamate + 2 H+ + Carbamoylphosphate in the cytosol. hydrogen-carbonate:L-glutamine amido-ligase (ADP-forming, carbamate-phosphorylating) (EC 6.3.5.5), encoded by LF65_RS00140 and LF65_RS00145. KEGG R00575.
- L-Aspartate + Carbamoylphosphate -> Phosphate + H+ + N-Carbamoyl-L-aspartate in the cytosol. Carbamoyl-phosphate:L-aspartate carbamoyltransferase (EC 2.1.3.2), encoded by LF65_RS05160 or LF65_RS05165. KEGG R01397.
- H2O + Hydrouracil -> H+ + 3-Ureidopropanoate in the cytosol. 5,6-Dihydrouracil amidohydrolase (EC 3.5.2.2), encoded by LF65_RS10340. KEGG R02269.
- H2O + 2 H+ + 3-Ureidopropanoate -> CO2 + NH3 + beta-Alanine in the cytosol. N-Carbamoyl-beta-alanine amidohydrolase (EC 3.5.1.6), encoded by LF65_RS10350. KEGG R00905.
- NADP + Dihydrothymine <-> NADPH + H+ + Thymine in the cytosol. 5,6-Dihydrothymine:NADP+ oxidoreductase (EC 1.3.1.2), encoded by LF65_RS10345. KEGG R01415.
- H2O + Dihydrothymine -> H+ + 3-Ureidoisobutyrate in the cytosol. 5,6-Dihydrothymine amidohydrolase (EC 3.5.2.2), encoded by LF65_RS10340. KEGG R03055.
- H2O + 2 H+ + 3-Ureidoisobutyrate -> CO2 + NH3 + 3-Aminoisobutanoate in the cytosol. 3-Ureidoisobutyrate amidohydrolase (EC 3.5.1.6), encoded by LF65_RS10350. KEGG R04666.